Lactobacillus johnsonii strain UMNLJ94 (Tjmoutinho/Lactobacillus): Vitamin B6 metabolism
Organism: Lactobacillus johnsonii
5 reactions and 2 genes.
The model file names no subsystems; reactions are grouped by the subsystem or pathway that their identifiers have in BiGG, VMH, KEGG or MetaCyc, so a group may be only a fragment of its pathway.

reaction | equation | compartment | EC | gene rule | PMID
rxn01331_c: D-erythrose 4-phosphate:NAD+ oxidoreductase | H2O + NAD + D-Erythrose4-phosphate -> NADH + 2 H+ + 4-Phosphoerythronate | cytosol | 1.2.1.72 | 33959_._347_._peg_._1728 | -
rxn00124_c: ATP:pyridoxal 5'-phosphotransferase | ATP + Pyridoxal <-> ADP + Pyridoxal phosphate + H+ | cytosol | 2.7.1.35 | 33959_._347_._peg_._1148 | -
rxn01396_c: ATP:pyridoxine 5'-phosphotransferase | ATP + Pyridoxol <-> ADP + H+ + Pyridoxine phosphate | cytosol | 2.7.1.-, 2.7.1.35 | 33959_._347_._peg_._1148 | -
rxn01807_c: ATP:pyridoxal 5'-phosphotransferase | ATP + PM <-> ADP + H+ + Pyridoxamine phosphate | cytosol | 2.7.1.35 | 33959_._347_._peg_._1148 | -
rxn05144_c: Pyridoxal 5-phosphate synthase | L-Glutamine + Glyceraldehyde3-phosphate + D-Ribulose5-phosphate -> 3 H2O + Phosphate + Pyridoxal phosphate + L-Glutamate + H+ | cytosol | - | - | -